Organism: Homo sapiens

Associated metabolites
TG(20:3n6/20:3n6/20:3n6); TG(20:3n6/20:3n6/20:4(5Z,8Z,11Z,14Z)); TG(20:3n6/20:3n6/22:2(13Z,16Z)); TG(20:3n6/20:3n6/22:4(7Z,10Z,13Z,16Z)); TG(20:3n6/20:3n6/22:5(4Z,7Z,10Z,13Z,16Z)); TG(20:3n6/20:3n6/18:3(9Z,12Z,15Z)); TG(20:3n6/20:3n6/18:4(6Z,9Z,12Z,15Z)); TG(20:3n6/20:3n6/20:4(8Z,11Z,14Z,17Z)); TG(20:3n6/20:3n6/20:5(5Z,8Z,11Z,14Z,17Z)); TG(20:3n6/20:3n6/22:5(7Z,10Z,13Z,16Z,19Z)); TG(20:3n6/20:3n6/22:6(4Z,7Z,10Z,13Z,16Z,19Z)); TG(20:3n6/20:3n6/O-18:0); TG(20:3n6/20:4(5Z,8Z,11Z,14Z)/20:3n6); TG(20:3n6/20:4(5Z,8Z,11Z,14Z)/20:4(5Z,8Z,11Z,14Z)); TG(20:3n6/20:4(5Z,8Z,11Z,14Z)/22:2(13Z,16Z)); TG(20:3n6/20:4(5Z,8Z,11Z,14Z)/22:4(7Z,10Z,13Z,16Z)); TG(20:3n6/20:4(5Z,8Z,11Z,14Z)/22:5(4Z,7Z,10Z,13Z,16Z)); TG(20:3n6/20:4(5Z,8Z,11Z,14Z)/18:3(9Z,12Z,15Z)); TG(20:3n6/20:4(5Z,8Z,11Z,14Z)/18:4(6Z,9Z,12Z,15Z)); TG(20:3n6/20:4(5Z,8Z,11Z,14Z)/20:4(8Z,11Z,14Z,17Z)); TG(20:3n6/20:4(5Z,8Z,11Z,14Z)/20:5(5Z,8Z,11Z,14Z,17Z)); TG(20:3n6/20:4(5Z,8Z,11Z,14Z)/22:5(7Z,10Z,13Z,16Z,19Z)); TG(20:3n6/20:4(5Z,8Z,11Z,14Z)/22:6(4Z,7Z,10Z,13Z,16Z,19Z)); TG(20:3n6/20:4(5Z,8Z,11Z,14Z)/O-18:0); TG(20:3n6/22:2(13Z,16Z)/20:3n6); TG(20:3n6/22:2(13Z,16Z)/20:4(5Z,8Z,11Z,14Z)); TG(20:3n6/22:2(13Z,16Z)/22:2(13Z,16Z)); TG(20:3n6/22:2(13Z,16Z)/22:4(7Z,10Z,13Z,16Z)); TG(20:3n6/22:2(13Z,16Z)/22:5(4Z,7Z,10Z,13Z,16Z)); TG(20:3n6/22:2(13Z,16Z)/18:3(9Z,12Z,15Z)); TG(20:3n6/22:2(13Z,16Z)/18:4(6Z,9Z,12Z,15Z)); TG(20:3n6/22:2(13Z,16Z)/20:4(8Z,11Z,14Z,17Z)); TG(20:3n6/22:2(13Z,16Z)/20:5(5Z,8Z,11Z,14Z,17Z)); TG(20:3n6/22:2(13Z,16Z)/22:5(7Z,10Z,13Z,16Z,19Z)); TG(20:3n6/22:2(13Z,16Z)/22:6(4Z,7Z,10Z,13Z,16Z,19Z)); TG(20:3n6/22:2(13Z,16Z)/O-18:0); TG(20:3n6/22:4(7Z,10Z,13Z,16Z)/20:3n6); TG(20:3n6/22:4(7Z,10Z,13Z,16Z)/20:4(5Z,8Z,11Z,14Z)); TG(20:3n6/22:4(7Z,10Z,13Z,16Z)/22:2(13Z,16Z)); TG(20:3n6/22:4(7Z,10Z,13Z,16Z)/22:4(7Z,10Z,13Z,16Z)); TG(20:3n6/22:4(7Z,10Z,13Z,16Z)/22:5(4Z,7Z,10Z,13Z,16Z)); TG(20:3n6/22:4(7Z,10Z,13Z,16Z)/18:3(9Z,12Z,15Z)); TG(20:3n6/22:4(7Z,10Z,13Z,16Z)/18:4(6Z,9Z,12Z,15Z)); TG(20:3n6/22:4(7Z,10Z,13Z,16Z)/20:4(8Z,11Z,14Z,17Z)); TG(20:3n6/22:4(7Z,10Z,13Z,16Z)/20:5(5Z,8Z,11Z,14Z,17Z)); TG(20:3n6/22:4(7Z,10Z,13Z,16Z)/22:5(7Z,10Z,13Z,16Z,19Z)); TG(20:3n6/22:4(7Z,10Z,13Z,16Z)/22:6(4Z,7Z,10Z,13Z,16Z,19Z)); TG(20:3n6/22:4(7Z,10Z,13Z,16Z)/O-18:0); TG(20:3n6/22:5(4Z,7Z,10Z,13Z,16Z)/20:3n6); TG(20:3n6/22:5(4Z,7Z,10Z,13Z,16Z)/20:4(5Z,8Z,11Z,14Z)); TG(20:3n6/22:5(4Z,7Z,10Z,13Z,16Z)/22:2(13Z,16Z)); TG(20:3n6/22:5(4Z,7Z,10Z,13Z,16Z)/22:4(7Z,10Z,13Z,16Z)); TG(20:3n6/22:5(4Z,7Z,10Z,13Z,16Z)/22:5(4Z,7Z,10Z,13Z,16Z)); TG(20:3n6/22:5(4Z,7Z,10Z,13Z,16Z)/18:3(9Z,12Z,15Z)); TG(20:3n6/22:5(4Z,7Z,10Z,13Z,16Z)/18:4(6Z,9Z,12Z,15Z)); TG(20:3n6/22:5(4Z,7Z,10Z,13Z,16Z)/20:4(8Z,11Z,14Z,17Z)); TG(20:3n6/22:5(4Z,7Z,10Z,13Z,16Z)/20:5(5Z,8Z,11Z,14Z,17Z)); TG(20:3n6/22:5(4Z,7Z,10Z,13Z,16Z)/22:5(7Z,10Z,13Z,16Z,19Z)); TG(20:3n6/22:5(4Z,7Z,10Z,13Z,16Z)/22:6(4Z,7Z,10Z,13Z,16Z,19Z)); TG(20:3n6/22:5(4Z,7Z,10Z,13Z,16Z)/O-18:0); TG(20:3n6/18:3(9Z,12Z,15Z)/20:3n6); TG(20:3n6/18:3(9Z,12Z,15Z)/20:4(5Z,8Z,11Z,14Z)); TG(20:3n6/18:3(9Z,12Z,15Z)/22:2(13Z,16Z)); TG(20:3n6/18:3(9Z,12Z,15Z)/22:4(7Z,10Z,13Z,16Z)); TG(20:3n6/18:3(9Z,12Z,15Z)/22:5(4Z,7Z,10Z,13Z,16Z)); TG(20:3n6/18:3(9Z,12Z,15Z)/18:3(9Z,12Z,15Z)); TG(20:3n6/18:3(9Z,12Z,15Z)/18:4(6Z,9Z,12Z,15Z)); TG(20:3n6/18:3(9Z,12Z,15Z)/20:4(8Z,11Z,14Z,17Z)); TG(20:3n6/18:3(9Z,12Z,15Z)/20:5(5Z,8Z,11Z,14Z,17Z)); TG(20:3n6/18:3(9Z,12Z,15Z)/22:5(7Z,10Z,13Z,16Z,19Z)); TG(20:3n6/18:3(9Z,12Z,15Z)/22:6(4Z,7Z,10Z,13Z,16Z,19Z)); TG(20:3n6/18:3(9Z,12Z,15Z)/O-18:0); TG(20:3n6/18:4(6Z,9Z,12Z,15Z)/20:3n6); TG(20:3n6/18:4(6Z,9Z,12Z,15Z)/20:4(5Z,8Z,11Z,14Z)); TG(20:3n6/18:4(6Z,9Z,12Z,15Z)/22:2(13Z,16Z)); TG(20:3n6/18:4(6Z,9Z,12Z,15Z)/22:4(7Z,10Z,13Z,16Z)); TG(20:3n6/18:4(6Z,9Z,12Z,15Z)/22:5(4Z,7Z,10Z,13Z,16Z)); TG(20:3n6/18:4(6Z,9Z,12Z,15Z)/18:3(9Z,12Z,15Z)); TG(20:3n6/18:4(6Z,9Z,12Z,15Z)/18:4(6Z,9Z,12Z,15Z)); TG(20:3n6/18:4(6Z,9Z,12Z,15Z)/20:4(8Z,11Z,14Z,17Z)); TG(20:3n6/18:4(6Z,9Z,12Z,15Z)/20:5(5Z,8Z,11Z,14Z,17Z)); TG(20:3n6/18:4(6Z,9Z,12Z,15Z)/22:5(7Z,10Z,13Z,16Z,19Z)); TG(20:3n6/18:4(6Z,9Z,12Z,15Z)/22:6(4Z,7Z,10Z,13Z,16Z,19Z)); TG(20:3n6/18:4(6Z,9Z,12Z,15Z)/O-18:0); TG(20:3n6/20:4(8Z,11Z,14Z,17Z)/20:3n6); TG(20:3n6/20:4(8Z,11Z,14Z,17Z)/20:4(5Z,8Z,11Z,14Z)); TG(20:3n6/20:4(8Z,11Z,14Z,17Z)/22:2(13Z,16Z)); TG(20:3n6/20:4(8Z,11Z,14Z,17Z)/22:4(7Z,10Z,13Z,16Z)); TG(20:3n6/20:4(8Z,11Z,14Z,17Z)/22:5(4Z,7Z,10Z,13Z,16Z)); TG(20:3n6/20:4(8Z,11Z,14Z,17Z)/18:3(9Z,12Z,15Z)); TG(20:3n6/20:4(8Z,11Z,14Z,17Z)/18:4(6Z,9Z,12Z,15Z)); TG(20:3n6/20:4(8Z,11Z,14Z,17Z)/20:4(8Z,11Z,14Z,17Z)); TG(20:3n6/20:4(8Z,11Z,14Z,17Z)/20:5(5Z,8Z,11Z,14Z,17Z)); TG(20:3n6/20:4(8Z,11Z,14Z,17Z)/22:5(7Z,10Z,13Z,16Z,19Z)); TG(20:3n6/20:4(8Z,11Z,14Z,17Z)/22:6(4Z,7Z,10Z,13Z,16Z,19Z)); TG(20:3n6/20:4(8Z,11Z,14Z,17Z)/O-18:0); TG(20:3n6/20:5(5Z,8Z,11Z,14Z,17Z)/20:3n6); TG(20:3n6/20:5(5Z,8Z,11Z,14Z,17Z)/20:4(5Z,8Z,11Z,14Z)); TG(20:3n6/20:5(5Z,8Z,11Z,14Z,17Z)/22:2(13Z,16Z)); TG(20:3n6/20:5(5Z,8Z,11Z,14Z,17Z)/22:4(7Z,10Z,13Z,16Z)); TG(20:3n6/20:5(5Z,8Z,11Z,14Z,17Z)/22:5(4Z,7Z,10Z,13Z,16Z)); TG(20:3n6/20:5(5Z,8Z,11Z,14Z,17Z)/18:3(9Z,12Z,15Z)); TG(20:3n6/20:5(5Z,8Z,11Z,14Z,17Z)/18:4(6Z,9Z,12Z,15Z)); TG(20:3n6/20:5(5Z,8Z,11Z,14Z,17Z)/20:4(8Z,11Z,14Z,17Z)); TG(20:3n6/20:5(5Z,8Z,11Z,14Z,17Z)/20:5(5Z,8Z,11Z,14Z,17Z)); TG(20:3n6/20:5(5Z,8Z,11Z,14Z,17Z)/22:5(7Z,10Z,13Z,16Z,19Z)); TG(20:3n6/20:5(5Z,8Z,11Z,14Z,17Z)/22:6(4Z,7Z,10Z,13Z,16Z,19Z)); TG(20:3n6/20:5(5Z,8Z,11Z,14Z,17Z)/O-18:0); TG(20:3n6/22:5(7Z,10Z,13Z,16Z,19Z)/20:3n6); TG(20:3n6/22:5(7Z,10Z,13Z,16Z,19Z)/20:4(5Z,8Z,11Z,14Z)); TG(20:3n6/22:5(7Z,10Z,13Z,16Z,19Z)/22:2(13Z,16Z)); TG(20:3n6/22:5(7Z,10Z,13Z,16Z,19Z)/22:4(7Z,10Z,13Z,16Z)); TG(20:3n6/22:5(7Z,10Z,13Z,16Z,19Z)/22:5(4Z,7Z,10Z,13Z,16Z)); TG(20:3n6/22:5(7Z,10Z,13Z,16Z,19Z)/18:3(9Z,12Z,15Z)); TG(20:3n6/22:5(7Z,10Z,13Z,16Z,19Z)/18:4(6Z,9Z,12Z,15Z)); TG(20:3n6/22:5(7Z,10Z,13Z,16Z,19Z)/20:4(8Z,11Z,14Z,17Z)); TG(20:3n6/22:5(7Z,10Z,13Z,16Z,19Z)/20:5(5Z,8Z,11Z,14Z,17Z)); TG(20:3n6/22:5(7Z,10Z,13Z,16Z,19Z)/22:5(7Z,10Z,13Z,16Z,19Z)); TG(20:3n6/22:5(7Z,10Z,13Z,16Z,19Z)/22:6(4Z,7Z,10Z,13Z,16Z,19Z)); TG(20:3n6/22:5(7Z,10Z,13Z,16Z,19Z)/O-18:0); TG(20:3n6/22:6(4Z,7Z,10Z,13Z,16Z,19Z)/20:3n6); TG(20:3n6/22:6(4Z,7Z,10Z,13Z,16Z,19Z)/20:4(5Z,8Z,11Z,14Z)); TG(20:3n6/22:6(4Z,7Z,10Z,13Z,16Z,19Z)/22:2(13Z,16Z)); TG(20:3n6/22:6(4Z,7Z,10Z,13Z,16Z,19Z)/22:4(7Z,10Z,13Z,16Z)); TG(20:3n6/22:6(4Z,7Z,10Z,13Z,16Z,19Z)/22:5(4Z,7Z,10Z,13Z,16Z)); TG(20:3n6/22:6(4Z,7Z,10Z,13Z,16Z,19Z)/18:3(9Z,12Z,15Z)); TG(20:3n6/22:6(4Z,7Z,10Z,13Z,16Z,19Z)/18:4(6Z,9Z,12Z,15Z)); TG(20:3n6/22:6(4Z,7Z,10Z,13Z,16Z,19Z)/20:4(8Z,11Z,14Z,17Z)); TG(20:3n6/22:6(4Z,7Z,10Z,13Z,16Z,19Z)/20:5(5Z,8Z,11Z,14Z,17Z)); TG(20:3n6/22:6(4Z,7Z,10Z,13Z,16Z,19Z)/22:5(7Z,10Z,13Z,16Z,19Z)); TG(20:3n6/22:6(4Z,7Z,10Z,13Z,16Z,19Z)/22:6(4Z,7Z,10Z,13Z,16Z,19Z)); TG(20:3n6/22:6(4Z,7Z,10Z,13Z,16Z,19Z)/O-18:0); TG(20:3n6/O-18:0/20:3n6); TG(20:3n6/O-18:0/20:4(5Z,8Z,11Z,14Z)); TG(20:3n6/O-18:0/22:2(13Z,16Z)); TG(20:3n6/O-18:0/22:4(7Z,10Z,13Z,16Z)); TG(20:3n6/O-18:0/22:5(4Z,7Z,10Z,13Z,16Z)); TG(20:3n6/O-18:0/18:3(9Z,12Z,15Z)); TG(20:3n6/O-18:0/18:4(6Z,9Z,12Z,15Z)); TG(20:3n6/O-18:0/20:4(8Z,11Z,14Z,17Z)); TG(20:3n6/O-18:0/20:5(5Z,8Z,11Z,14Z,17Z)); TG(20:3n6/O-18:0/22:5(7Z,10Z,13Z,16Z,19Z)); TG(20:3n6/O-18:0/22:6(4Z,7Z,10Z,13Z,16Z,19Z)); TG(20:4(5Z,8Z,11Z,14Z)/14:0/22:2(13Z,16Z)); TG(20:4(5Z,8Z,11Z,14Z)/14:0/22:4(7Z,10Z,13Z,16Z)); TG(20:4(5Z,8Z,11Z,14Z)/14:0/22:5(4Z,7Z,10Z,13Z,16Z)); TG(20:4(5Z,8Z,11Z,14Z)/14:0/18:4(6Z,9Z,12Z,15Z)); TG(20:4(5Z,8Z,11Z,14Z)/14:0/20:4(8Z,11Z,14Z,17Z)); TG(20:4(5Z,8Z,11Z,14Z)/14:0/20:5(5Z,8Z,11Z,14Z,17Z)); TG(20:4(5Z,8Z,11Z,14Z)/14:0/22:5(7Z,10Z,13Z,16Z,19Z)); TG(20:4(5Z,8Z,11Z,14Z)/14:0/22:6(4Z,7Z,10Z,13Z,16Z,19Z)); TG(20:4(5Z,8Z,11Z,14Z)/14:0/O-18:0); TG(20:4(5Z,8Z,11Z,14Z)/15:0/20:4(5Z,8Z,11Z,14Z)); TG(20:4(5Z,8Z,11Z,14Z)/15:0/22:2(13Z,16Z)); TG(20:4(5Z,8Z,11Z,14Z)/15:0/22:4(7Z,10Z,13Z,16Z)); TG(20:4(5Z,8Z,11Z,14Z)/15:0/22:5(4Z,7Z,10Z,13Z,16Z)); TG(20:4(5Z,8Z,11Z,14Z)/15:0/18:3(9Z,12Z,15Z)); TG(20:4(5Z,8Z,11Z,14Z)/15:0/18:4(6Z,9Z,12Z,15Z)); TG(20:4(5Z,8Z,11Z,14Z)/15:0/20:4(8Z,11Z,14Z,17Z)); TG(20:4(5Z,8Z,11Z,14Z)/15:0/20:5(5Z,8Z,11Z,14Z,17Z)); TG(20:4(5Z,8Z,11Z,14Z)/15:0/22:5(7Z,10Z,13Z,16Z,19Z)); TG(20:4(5Z,8Z,11Z,14Z)/15:0/22:6(4Z,7Z,10Z,13Z,16Z,19Z)); TG(20:4(5Z,8Z,11Z,14Z)/15:0/O-18:0); TG(20:4(5Z,8Z,11Z,14Z)/16:0/20:4(5Z,8Z,11Z,14Z)); TG(20:4(5Z,8Z,11Z,14Z)/16:0/22:2(13Z,16Z)); TG(20:4(5Z,8Z,11Z,14Z)/16:0/22:4(7Z,10Z,13Z,16Z)); TG(20:4(5Z,8Z,11Z,14Z)/16:0/22:5(4Z,7Z,10Z,13Z,16Z)); TG(20:4(5Z,8Z,11Z,14Z)/16:0/18:4(6Z,9Z,12Z,15Z)); TG(20:4(5Z,8Z,11Z,14Z)/16:0/20:4(8Z,11Z,14Z,17Z)); TG(20:4(5Z,8Z,11Z,14Z)/16:0/20:5(5Z,8Z,11Z,14Z,17Z)); TG(20:4(5Z,8Z,11Z,14Z)/16:0/22:5(7Z,10Z,13Z,16Z,19Z)); TG(20:4(5Z,8Z,11Z,14Z)/16:0/O-18:0); TG(20:4(5Z,8Z,11Z,14Z)/18:0/20:4(5Z,8Z,11Z,14Z)); TG(20:4(5Z,8Z,11Z,14Z)/18:0/22:2(13Z,16Z)); TG(20:4(5Z,8Z,11Z,14Z)/18:0/22:4(7Z,10Z,13Z,16Z)); TG(20:4(5Z,8Z,11Z,14Z)/18:0/22:5(4Z,7Z,10Z,13Z,16Z)); TG(20:4(5Z,8Z,11Z,14Z)/18:0/18:4(6Z,9Z,12Z,15Z)); TG(20:4(5Z,8Z,11Z,14Z)/18:0/20:4(8Z,11Z,14Z,17Z)); TG(20:4(5Z,8Z,11Z,14Z)/18:0/20:5(5Z,8Z,11Z,14Z,17Z)); TG(20:4(5Z,8Z,11Z,14Z)/18:0/22:5(7Z,10Z,13Z,16Z,19Z)); TG(20:4(5Z,8Z,11Z,14Z)/18:0/22:6(4Z,7Z,10Z,13Z,16Z,19Z)); TG(20:4(5Z,8Z,11Z,14Z)/18:0/O-18:0); TG(20:4(5Z,8Z,11Z,14Z)/20:0/20:4(5Z,8Z,11Z,14Z)); TG(20:4(5Z,8Z,11Z,14Z)/20:0/22:2(13Z,16Z)); TG(20:4(5Z,8Z,11Z,14Z)/20:0/22:4(7Z,10Z,13Z,16Z)); TG(20:4(5Z,8Z,11Z,14Z)/20:0/22:5(4Z,7Z,10Z,13Z,16Z)); TG(20:4(5Z,8Z,11Z,14Z)/20:0/18:3(9Z,12Z,15Z)); TG(20:4(5Z,8Z,11Z,14Z)/20:0/18:4(6Z,9Z,12Z,15Z)); TG(20:4(5Z,8Z,11Z,14Z)/20:0/20:4(8Z,11Z,14Z,17Z)); TG(20:4(5Z,8Z,11Z,14Z)/20:0/20:5(5Z,8Z,11Z,14Z,17Z)); TG(20:4(5Z,8Z,11Z,14Z)/20:0/22:5(7Z,10Z,13Z,16Z,19Z)); TG(20:4(5Z,8Z,11Z,14Z)/20:0/22:6(4Z,7Z,10Z,13Z,16Z,19Z)); TG(20:4(5Z,8Z,11Z,14Z)/20:0/O-18:0); TG(20:4(5Z,8Z,11Z,14Z)/22:0/20:4(5Z,8Z,11Z,14Z)); TG(20:4(5Z,8Z,11Z,14Z)/22:0/22:2(13Z,16Z)); TG(20:4(5Z,8Z,11Z,14Z)/22:0/22:4(7Z,10Z,13Z,16Z)); TG(20:4(5Z,8Z,11Z,14Z)/22:0/22:5(4Z,7Z,10Z,13Z,16Z)); TG(20:4(5Z,8Z,11Z,14Z)/22:0/18:3(9Z,12Z,15Z)); TG(20:4(5Z,8Z,11Z,14Z)/22:0/18:4(6Z,9Z,12Z,15Z)); TG(20:4(5Z,8Z,11Z,14Z)/22:0/20:4(8Z,11Z,14Z,17Z)); TG(20:4(5Z,8Z,11Z,14Z)/22:0/20:5(5Z,8Z,11Z,14Z,17Z)); TG(20:4(5Z,8Z,11Z,14Z)/22:0/22:5(7Z,10Z,13Z,16Z,19Z)); TG(20:4(5Z,8Z,11Z,14Z)/22:0/22:6(4Z,7Z,10Z,13Z,16Z,19Z)); TG(20:4(5Z,8Z,11Z,14Z)/22:0/O-18:0); TG(20:4(5Z,8Z,11Z,14Z)/24:0/20:4(5Z,8Z,11Z,14Z)); TG(20:4(5Z,8Z,11Z,14Z)/24:0/22:2(13Z,16Z)); TG(20:4(5Z,8Z,11Z,14Z)/24:0/22:4(7Z,10Z,13Z,16Z)); TG(20:4(5Z,8Z,11Z,14Z)/24:0/22:5(4Z,7Z,10Z,13Z,16Z)); TG(20:4(5Z,8Z,11Z,14Z)/24:0/18:3(9Z,12Z,15Z)); TG(20:4(5Z,8Z,11Z,14Z)/24:0/18:4(6Z,9Z,12Z,15Z)); TG(20:4(5Z,8Z,11Z,14Z)/24:0/20:4(8Z,11Z,14Z,17Z)); TG(20:4(5Z,8Z,11Z,14Z)/24:0/20:5(5Z,8Z,11Z,14Z,17Z)); TG(20:4(5Z,8Z,11Z,14Z)/24:0/22:5(7Z,10Z,13Z,16Z,19Z)); TG(20:4(5Z,8Z,11Z,14Z)/24:0/22:6(4Z,7Z,10Z,13Z,16Z,19Z)); TG(20:4(5Z,8Z,11Z,14Z)/24:0/O-18:0); TG(20:4(5Z,8Z,11Z,14Z)/14:1(9Z)/20:4(5Z,8Z,11Z,14Z)); TG(20:4(5Z,8Z,11Z,14Z)/14:1(9Z)/22:2(13Z,16Z)); TG(20:4(5Z,8Z,11Z,14Z)/14:1(9Z)/22:4(7Z,10Z,13Z,16Z)); TG(20:4(5Z,8Z,11Z,14Z)/14:1(9Z)/22:5(4Z,7Z,10Z,13Z,16Z)); TG(20:4(5Z,8Z,11Z,14Z)/14:1(9Z)/18:3(9Z,12Z,15Z)); TG(20:4(5Z,8Z,11Z,14Z)/14:1(9Z)/18:4(6Z,9Z,12Z,15Z)); TG(20:4(5Z,8Z,11Z,14Z)/14:1(9Z)/20:4(8Z,11Z,14Z,17Z)); TG(20:4(5Z,8Z,11Z,14Z)/14:1(9Z)/20:5(5Z,8Z,11Z,14Z,17Z)); TG(20:4(5Z,8Z,11Z,14Z)/14:1(9Z)/22:5(7Z,10Z,13Z,16Z,19Z)); TG(20:4(5Z,8Z,11Z,14Z)/14:1(9Z)/22:6(4Z,7Z,10Z,13Z,16Z,19Z)); TG(20:4(5Z,8Z,11Z,14Z)/14:1(9Z)/O-18:0); TG(20:4(5Z,8Z,11Z,14Z)/16:1(9Z)/20:4(5Z,8Z,11Z,14Z)); TG(20:4(5Z,8Z,11Z,14Z)/16:1(9Z)/22:2(13Z,16Z)); TG(20:4(5Z,8Z,11Z,14Z)/16:1(9Z)/22:4(7Z,10Z,13Z,16Z)); TG(20:4(5Z,8Z,11Z,14Z)/16:1(9Z)/22:5(4Z,7Z,10Z,13Z,16Z)); TG(20:4(5Z,8Z,11Z,14Z)/16:1(9Z)/18:3(9Z,12Z,15Z)); TG(20:4(5Z,8Z,11Z,14Z)/16:1(9Z)/18:4(6Z,9Z,12Z,15Z)); TG(20:4(5Z,8Z,11Z,14Z)/16:1(9Z)/20:4(8Z,11Z,14Z,17Z)); TG(20:4(5Z,8Z,11Z,14Z)/16:1(9Z)/20:5(5Z,8Z,11Z,14Z,17Z)); TG(20:4(5Z,8Z,11Z,14Z)/16:1(9Z)/22:5(7Z,10Z,13Z,16Z,19Z)); TG(20:4(5Z,8Z,11Z,14Z)/16:1(9Z)/22:6(4Z,7Z,10Z,13Z,16Z,19Z)); TG(20:4(5Z,8Z,11Z,14Z)/16:1(9Z)/O-18:0); TG(20:4(5Z,8Z,11Z,14Z)/18:1(11Z)/22:2(13Z,16Z)); TG(20:4(5Z,8Z,11Z,14Z)/18:1(11Z)/22:4(7Z,10Z,13Z,16Z)); TG(20:4(5Z,8Z,11Z,14Z)/18:1(11Z)/22:5(4Z,7Z,10Z,13Z,16Z)); TG(20:4(5Z,8Z,11Z,14Z)/18:1(11Z)/18:3(9Z,12Z,15Z)); TG(20:4(5Z,8Z,11Z,14Z)/18:1(11Z)/18:4(6Z,9Z,12Z,15Z)); TG(20:4(5Z,8Z,11Z,14Z)/18:1(11Z)/20:4(8Z,11Z,14Z,17Z)); TG(20:4(5Z,8Z,11Z,14Z)/18:1(11Z)/20:5(5Z,8Z,11Z,14Z,17Z)); TG(20:4(5Z,8Z,11Z,14Z)/18:1(11Z)/22:5(7Z,10Z,13Z,16Z,19Z)); TG(20:4(5Z,8Z,11Z,14Z)/18:1(11Z)/22:6(4Z,7Z,10Z,13Z,16Z,19Z)); TG(20:4(5Z,8Z,11Z,14Z)/18:1(11Z)/O-18:0); TG(20:4(5Z,8Z,11Z,14Z)/18:1(9Z)/20:4(5Z,8Z,11Z,14Z)); TG(20:4(5Z,8Z,11Z,14Z)/18:1(9Z)/22:2(13Z,16Z)); TG(20:4(5Z,8Z,11Z,14Z)/18:1(9Z)/22:4(7Z,10Z,13Z,16Z)); TG(20:4(5Z,8Z,11Z,14Z)/18:1(9Z)/22:5(4Z,7Z,10Z,13Z,16Z)); TG(20:4(5Z,8Z,11Z,14Z)/18:1(9Z)/18:4(6Z,9Z,12Z,15Z)); TG(20:4(5Z,8Z,11Z,14Z)/18:1(9Z)/20:4(8Z,11Z,14Z,17Z)); TG(20:4(5Z,8Z,11Z,14Z)/18:1(9Z)/O-18:0); TG(20:4(5Z,8Z,11Z,14Z)/20:1(11Z)/20:4(5Z,8Z,11Z,14Z)); TG(20:4(5Z,8Z,11Z,14Z)/20:1(11Z)/22:2(13Z,16Z)); TG(20:4(5Z,8Z,11Z,14Z)/20:1(11Z)/22:4(7Z,10Z,13Z,16Z)); TG(20:4(5Z,8Z,11Z,14Z)/20:1(11Z)/22:5(4Z,7Z,10Z,13Z,16Z)); TG(20:4(5Z,8Z,11Z,14Z)/20:1(11Z)/18:3(9Z,12Z,15Z)); TG(20:4(5Z,8Z,11Z,14Z)/20:1(11Z)/18:4(6Z,9Z,12Z,15Z)); TG(20:4(5Z,8Z,11Z,14Z)/20:1(11Z)/20:4(8Z,11Z,14Z,17Z)); TG(20:4(5Z,8Z,11Z,14Z)/20:1(11Z)/20:5(5Z,8Z,11Z,14Z,17Z)); TG(20:4(5Z,8Z,11Z,14Z)/20:1(11Z)/22:5(7Z,10Z,13Z,16Z,19Z)); TG(20:4(5Z,8Z,11Z,14Z)/20:1(11Z)/22:6(4Z,7Z,10Z,13Z,16Z,19Z)); TG(20:4(5Z,8Z,11Z,14Z)/20:1(11Z)/O-18:0); TG(20:4(5Z,8Z,11Z,14Z)/20:3(5Z,8Z,11Z)/20:4(5Z,8Z,11Z,14Z)); TG(20:4(5Z,8Z,11Z,14Z)/20:3(5Z,8Z,11Z)/22:2(13Z,16Z)); TG(20:4(5Z,8Z,11Z,14Z)/20:3(5Z,8Z,11Z)/22:4(7Z,10Z,13Z,16Z)); TG(20:4(5Z,8Z,11Z,14Z)/20:3(5Z,8Z,11Z)/22:5(4Z,7Z,10Z,13Z,16Z)); TG(20:4(5Z,8Z,11Z,14Z)/20:3(5Z,8Z,11Z)/18:3(9Z,12Z,15Z)); TG(20:4(5Z,8Z,11Z,14Z)/20:3(5Z,8Z,11Z)/18:4(6Z,9Z,12Z,15Z)); TG(20:4(5Z,8Z,11Z,14Z)/20:3(5Z,8Z,11Z)/20:4(8Z,11Z,14Z,17Z)); TG(20:4(5Z,8Z,11Z,14Z)/20:3(5Z,8Z,11Z)/20:5(5Z,8Z,11Z,14Z,17Z)); TG(20:4(5Z,8Z,11Z,14Z)/20:3(5Z,8Z,11Z)/22:5(7Z,10Z,13Z,16Z,19Z)); TG(20:4(5Z,8Z,11Z,14Z)/20:3(5Z,8Z,11Z)/22:6(4Z,7Z,10Z,13Z,16Z,19Z)); TG(20:4(5Z,8Z,11Z,14Z)/20:3(5Z,8Z,11Z)/O-18:0); TG(20:4(5Z,8Z,11Z,14Z)/22:1(13Z)/20:4(5Z,8Z,11Z,14Z)); TG(20:4(5Z,8Z,11Z,14Z)/22:1(13Z)/22:2(13Z,16Z)); TG(20:4(5Z,8Z,11Z,14Z)/22:1(13Z)/22:4(7Z,10Z,13Z,16Z)); TG(20:4(5Z,8Z,11Z,14Z)/22:1(13Z)/22:5(4Z,7Z,10Z,13Z,16Z)); TG(20:4(5Z,8Z,11Z,14Z)/22:1(13Z)/18:3(9Z,12Z,15Z)); TG(20:4(5Z,8Z,11Z,14Z)/22:1(13Z)/18:4(6Z,9Z,12Z,15Z)); TG(20:4(5Z,8Z,11Z,14Z)/22:1(13Z)/20:4(8Z,11Z,14Z,17Z)); TG(20:4(5Z,8Z,11Z,14Z)/22:1(13Z)/20:5(5Z,8Z,11Z,14Z,17Z)); TG(20:4(5Z,8Z,11Z,14Z)/22:1(13Z)/22:5(7Z,10Z,13Z,16Z,19Z)); TG(20:4(5Z,8Z,11Z,14Z)/22:1(13Z)/22:6(4Z,7Z,10Z,13Z,16Z,19Z)); TG(20:4(5Z,8Z,11Z,14Z)/22:1(13Z)/O-18:0); TG(20:4(5Z,8Z,11Z,14Z)/24:1(15Z)/20:4(5Z,8Z,11Z,14Z)); TG(20:4(5Z,8Z,11Z,14Z)/24:1(15Z)/22:2(13Z,16Z)); TG(20:4(5Z,8Z,11Z,14Z)/24:1(15Z)/22:4(7Z,10Z,13Z,16Z)); TG(20:4(5Z,8Z,11Z,14Z)/24:1(15Z)/22:5(4Z,7Z,10Z,13Z,16Z)); TG(20:4(5Z,8Z,11Z,14Z)/24:1(15Z)/18:3(9Z,12Z,15Z)); TG(20:4(5Z,8Z,11Z,14Z)/24:1(15Z)/18:4(6Z,9Z,12Z,15Z)); TG(20:4(5Z,8Z,11Z,14Z)/24:1(15Z)/20:4(8Z,11Z,14Z,17Z)); TG(20:4(5Z,8Z,11Z,14Z)/24:1(15Z)/20:5(5Z,8Z,11Z,14Z,17Z)); TG(20:4(5Z,8Z,11Z,14Z)/24:1(15Z)/22:5(7Z,10Z,13Z,16Z,19Z)); TG(20:4(5Z,8Z,11Z,14Z)/24:1(15Z)/22:6(4Z,7Z,10Z,13Z,16Z,19Z)); TG(20:4(5Z,8Z,11Z,14Z)/24:1(15Z)/O-18:0); TG(20:4(5Z,8Z,11Z,14Z)/18:2(9Z,12Z)/20:4(5Z,8Z,11Z,14Z)); TG(20:4(5Z,8Z,11Z,14Z)/18:2(9Z,12Z)/22:2(13Z,16Z)); TG(20:4(5Z,8Z,11Z,14Z)/18:2(9Z,12Z)/22:4(7Z,10Z,13Z,16Z)); TG(20:4(5Z,8Z,11Z,14Z)/18:2(9Z,12Z)/22:5(4Z,7Z,10Z,13Z,16Z)); TG(20:4(5Z,8Z,11Z,14Z)/18:2(9Z,12Z)/18:4(6Z,9Z,12Z,15Z)); TG(20:4(5Z,8Z,11Z,14Z)/18:2(9Z,12Z)/20:4(8Z,11Z,14Z,17Z)); TG(20:4(5Z,8Z,11Z,14Z)/18:2(9Z,12Z)/O-18:0); TG(20:4(5Z,8Z,11Z,14Z)/18:3(6Z,9Z,12Z)/20:4(5Z,8Z,11Z,14Z)); TG(20:4(5Z,8Z,11Z,14Z)/18:3(6Z,9Z,12Z)/22:2(13Z,16Z)); TG(20:4(5Z,8Z,11Z,14Z)/18:3(6Z,9Z,12Z)/22:4(7Z,10Z,13Z,16Z)); TG(20:4(5Z,8Z,11Z,14Z)/18:3(6Z,9Z,12Z)/22:5(4Z,7Z,10Z,13Z,16Z)); TG(20:4(5Z,8Z,11Z,14Z)/18:3(6Z,9Z,12Z)/18:3(9Z,12Z,15Z)); TG(20:4(5Z,8Z,11Z,14Z)/18:3(6Z,9Z,12Z)/18:4(6Z,9Z,12Z,15Z)); TG(20:4(5Z,8Z,11Z,14Z)/18:3(6Z,9Z,12Z)/20:4(8Z,11Z,14Z,17Z)); TG(20:4(5Z,8Z,11Z,14Z)/18:3(6Z,9Z,12Z)/20:5(5Z,8Z,11Z,14Z,17Z)); TG(20:4(5Z,8Z,11Z,14Z)/18:3(6Z,9Z,12Z)/22:5(7Z,10Z,13Z,16Z,19Z)); TG(20:4(5Z,8Z,11Z,14Z)/18:3(6Z,9Z,12Z)/22:6(4Z,7Z,10Z,13Z,16Z,19Z)); TG(20:4(5Z,8Z,11Z,14Z)/18:3(6Z,9Z,12Z)/O-18:0); TG(20:4(5Z,8Z,11Z,14Z)/20:2n6/20:4(5Z,8Z,11Z,14Z)); TG(20:4(5Z,8Z,11Z,14Z)/20:2n6/22:2(13Z,16Z)); TG(20:4(5Z,8Z,11Z,14Z)/20:2n6/22:4(7Z,10Z,13Z,16Z)); TG(20:4(5Z,8Z,11Z,14Z)/20:2n6/22:5(4Z,7Z,10Z,13Z,16Z)); TG(20:4(5Z,8Z,11Z,14Z)/20:2n6/18:3(9Z,12Z,15Z)); TG(20:4(5Z,8Z,11Z,14Z)/20:2n6/18:4(6Z,9Z,12Z,15Z)); TG(20:4(5Z,8Z,11Z,14Z)/20:2n6/20:4(8Z,11Z,14Z,17Z)); TG(20:4(5Z,8Z,11Z,14Z)/20:2n6/20:5(5Z,8Z,11Z,14Z,17Z)); TG(20:4(5Z,8Z,11Z,14Z)/20:2n6/22:5(7Z,10Z,13Z,16Z,19Z)); TG(20:4(5Z,8Z,11Z,14Z)/20:2n6/22:6(4Z,7Z,10Z,13Z,16Z,19Z)); TG(20:4(5Z,8Z,11Z,14Z)/20:2n6/O-18:0); TG(20:4(5Z,8Z,11Z,14Z)/20:3n6/20:4(5Z,8Z,11Z,14Z)); TG(20:4(5Z,8Z,11Z,14Z)/20:3n6/22:2(13Z,16Z)); TG(20:4(5Z,8Z,11Z,14Z)/20:3n6/22:4(7Z,10Z,13Z,16Z)); TG(20:4(5Z,8Z,11Z,14Z)/20:3n6/22:5(4Z,7Z,10Z,13Z,16Z)); TG(20:4(5Z,8Z,11Z,14Z)/20:3n6/18:3(9Z,12Z,15Z)); TG(20:4(5Z,8Z,11Z,14Z)/20:3n6/18:4(6Z,9Z,12Z,15Z)); TG(20:4(5Z,8Z,11Z,14Z)/20:3n6/20:4(8Z,11Z,14Z,17Z)); TG(20:4(5Z,8Z,11Z,14Z)/20:3n6/20:5(5Z,8Z,11Z,14Z,17Z)); TG(20:4(5Z,8Z,11Z,14Z)/20:3n6/22:5(7Z,10Z,13Z,16Z,19Z)); TG(20:4(5Z,8Z,11Z,14Z)/20:3n6/22:6(4Z,7Z,10Z,13Z,16Z,19Z)); TG(20:4(5Z,8Z,11Z,14Z)/20:3n6/O-18:0); TG(20:4(5Z,8Z,11Z,14Z)/20:4(5Z,8Z,11Z,14Z)/22:2(13Z,16Z)); TG(20:4(5Z,8Z,11Z,14Z)/20:4(5Z,8Z,11Z,14Z)/22:4(7Z,10Z,13Z,16Z)); TG(20:4(5Z,8Z,11Z,14Z)/20:4(5Z,8Z,11Z,14Z)/22:5(4Z,7Z,10Z,13Z,16Z)); TG(20:4(5Z,8Z,11Z,14Z)/20:4(5Z,8Z,11Z,14Z)/18:4(6Z,9Z,12Z,15Z)); TG(20:4(5Z,8Z,11Z,14Z)/20:4(5Z,8Z,11Z,14Z)/20:4(8Z,11Z,14Z,17Z)); TG(20:4(5Z,8Z,11Z,14Z)/20:4(5Z,8Z,11Z,14Z)/20:5(5Z,8Z,11Z,14Z,17Z)); TG(20:4(5Z,8Z,11Z,14Z)/20:4(5Z,8Z,11Z,14Z)/22:5(7Z,10Z,13Z,16Z,19Z)); TG(20:4(5Z,8Z,11Z,14Z)/20:4(5Z,8Z,11Z,14Z)/O-18:0); TG(20:4(5Z,8Z,11Z,14Z)/22:2(13Z,16Z)/20:4(5Z,8Z,11Z,14Z)); TG(20:4(5Z,8Z,11Z,14Z)/22:2(13Z,16Z)/22:2(13Z,16Z)); TG(20:4(5Z,8Z,11Z,14Z)/22:2(13Z,16Z)/22:4(7Z,10Z,13Z,16Z)); TG(20:4(5Z,8Z,11Z,14Z)/22:2(13Z,16Z)/22:5(4Z,7Z,10Z,13Z,16Z)); TG(20:4(5Z,8Z,11Z,14Z)/22:2(13Z,16Z)/18:3(9Z,12Z,15Z)); TG(20:4(5Z,8Z,11Z,14Z)/22:2(13Z,16Z)/18:4(6Z,9Z,12Z,15Z)); TG(20:4(5Z,8Z,11Z,14Z)/22:2(13Z,16Z)/20:4(8Z,11Z,14Z,17Z)); TG(20:4(5Z,8Z,11Z,14Z)/22:2(13Z,16Z)/20:5(5Z,8Z,11Z,14Z,17Z)); TG(20:4(5Z,8Z,11Z,14Z)/22:2(13Z,16Z)/22:5(7Z,10Z,13Z,16Z,19Z)); TG(20:4(5Z,8Z,11Z,14Z)/22:2(13Z,16Z)/22:6(4Z,7Z,10Z,13Z,16Z,19Z)); TG(20:4(5Z,8Z,11Z,14Z)/22:2(13Z,16Z)/O-18:0); TG(20:4(5Z,8Z,11Z,14Z)/22:4(7Z,10Z,13Z,16Z)/20:4(5Z,8Z,11Z,14Z)); TG(20:4(5Z,8Z,11Z,14Z)/22:4(7Z,10Z,13Z,16Z)/22:2(13Z,16Z)); TG(20:4(5Z,8Z,11Z,14Z)/22:4(7Z,10Z,13Z,16Z)/22:4(7Z,10Z,13Z,16Z)); TG(20:4(5Z,8Z,11Z,14Z)/22:4(7Z,10Z,13Z,16Z)/22:5(4Z,7Z,10Z,13Z,16Z)); TG(20:4(5Z,8Z,11Z,14Z)/22:4(7Z,10Z,13Z,16Z)/18:3(9Z,12Z,15Z)); TG(20:4(5Z,8Z,11Z,14Z)/22:4(7Z,10Z,13Z,16Z)/18:4(6Z,9Z,12Z,15Z)); TG(20:4(5Z,8Z,11Z,14Z)/22:4(7Z,10Z,13Z,16Z)/20:4(8Z,11Z,14Z,17Z)); TG(20:4(5Z,8Z,11Z,14Z)/22:4(7Z,10Z,13Z,16Z)/20:5(5Z,8Z,11Z,14Z,17Z)); TG(20:4(5Z,8Z,11Z,14Z)/22:4(7Z,10Z,13Z,16Z)/22:5(7Z,10Z,13Z,16Z,19Z)); TG(20:4(5Z,8Z,11Z,14Z)/22:4(7Z,10Z,13Z,16Z)/22:6(4Z,7Z,10Z,13Z,16Z,19Z)); TG(20:4(5Z,8Z,11Z,14Z)/22:4(7Z,10Z,13Z,16Z)/O-18:0); TG(20:4(5Z,8Z,11Z,14Z)/22:5(4Z,7Z,10Z,13Z,16Z)/20:4(5Z,8Z,11Z,14Z)); TG(20:4(5Z,8Z,11Z,14Z)/22:5(4Z,7Z,10Z,13Z,16Z)/22:2(13Z,16Z)); TG(20:4(5Z,8Z,11Z,14Z)/22:5(4Z,7Z,10Z,13Z,16Z)/22:4(7Z,10Z,13Z,16Z)); TG(20:4(5Z,8Z,11Z,14Z)/22:5(4Z,7Z,10Z,13Z,16Z)/22:5(4Z,7Z,10Z,13Z,16Z)); TG(20:4(5Z,8Z,11Z,14Z)/22:5(4Z,7Z,10Z,13Z,16Z)/18:3(9Z,12Z,15Z)); TG(20:4(5Z,8Z,11Z,14Z)/22:5(4Z,7Z,10Z,13Z,16Z)/18:4(6Z,9Z,12Z,15Z)); TG(20:4(5Z,8Z,11Z,14Z)/22:5(4Z,7Z,10Z,13Z,16Z)/20:4(8Z,11Z,14Z,17Z)); TG(20:4(5Z,8Z,11Z,14Z)/22:5(4Z,7Z,10Z,13Z,16Z)/20:5(5Z,8Z,11Z,14Z,17Z)); TG(20:4(5Z,8Z,11Z,14Z)/22:5(4Z,7Z,10Z,13Z,16Z)/22:5(7Z,10Z,13Z,16Z,19Z)); TG(20:4(5Z,8Z,11Z,14Z)/22:5(4Z,7Z,10Z,13Z,16Z)/22:6(4Z,7Z,10Z,13Z,16Z,19Z)); TG(20:4(5Z,8Z,11Z,14Z)/22:5(4Z,7Z,10Z,13Z,16Z)/O-18:0); TG(20:4(5Z,8Z,11Z,14Z)/18:3(9Z,12Z,15Z)/20:4(5Z,8Z,11Z,14Z)); TG(20:4(5Z,8Z,11Z,14Z)/18:3(9Z,12Z,15Z)/22:2(13Z,16Z)); TG(20:4(5Z,8Z,11Z,14Z)/18:3(9Z,12Z,15Z)/22:4(7Z,10Z,13Z,16Z)); TG(20:4(5Z,8Z,11Z,14Z)/18:3(9Z,12Z,15Z)/22:5(4Z,7Z,10Z,13Z,16Z)); TG(20:4(5Z,8Z,11Z,14Z)/18:3(9Z,12Z,15Z)/18:3(9Z,12Z,15Z)); TG(20:4(5Z,8Z,11Z,14Z)/18:3(9Z,12Z,15Z)/18:4(6Z,9Z,12Z,15Z)); TG(20:4(5Z,8Z,11Z,14Z)/18:3(9Z,12Z,15Z)/20:4(8Z,11Z,14Z,17Z)); TG(20:4(5Z,8Z,11Z,14Z)/18:3(9Z,12Z,15Z)/20:5(5Z,8Z,11Z,14Z,17Z)); TG(20:4(5Z,8Z,11Z,14Z)/18:3(9Z,12Z,15Z)/22:5(7Z,10Z,13Z,16Z,19Z)); TG(20:4(5Z,8Z,11Z,14Z)/18:3(9Z,12Z,15Z)/22:6(4Z,7Z,10Z,13Z,16Z,19Z)); TG(20:4(5Z,8Z,11Z,14Z)/18:3(9Z,12Z,15Z)/O-18:0); TG(20:4(5Z,8Z,11Z,14Z)/18:4(6Z,9Z,12Z,15Z)/20:4(5Z,8Z,11Z,14Z)); TG(20:4(5Z,8Z,11Z,14Z)/18:4(6Z,9Z,12Z,15Z)/22:2(13Z,16Z)); TG(20:4(5Z,8Z,11Z,14Z)/18:4(6Z,9Z,12Z,15Z)/22:4(7Z,10Z,13Z,16Z)); TG(20:4(5Z,8Z,11Z,14Z)/18:4(6Z,9Z,12Z,15Z)/22:5(4Z,7Z,10Z,13Z,16Z)); TG(20:4(5Z,8Z,11Z,14Z)/18:4(6Z,9Z,12Z,15Z)/18:3(9Z,12Z,15Z)); TG(20:4(5Z,8Z,11Z,14Z)/18:4(6Z,9Z,12Z,15Z)/18:4(6Z,9Z,12Z,15Z)); TG(20:4(5Z,8Z,11Z,14Z)/18:4(6Z,9Z,12Z,15Z)/20:4(8Z,11Z,14Z,17Z)); TG(20:4(5Z,8Z,11Z,14Z)/18:4(6Z,9Z,12Z,15Z)/20:5(5Z,8Z,11Z,14Z,17Z)); TG(20:4(5Z,8Z,11Z,14Z)/18:4(6Z,9Z,12Z,15Z)/22:5(7Z,10Z,13Z,16Z,19Z)); TG(20:4(5Z,8Z,11Z,14Z)/18:4(6Z,9Z,12Z,15Z)/22:6(4Z,7Z,10Z,13Z,16Z,19Z))

Protein: Monoglyceride lipase (gene MGLL, UniProt Q99685, HMDBP00314); also called HU-K5, Lysophospholipase homolog, Lysophospholipase-like, MGL, Monoacylglycerol lipase, MAGL (part 22 of 27)